A KEGG organism pathway
Organism: Bacillus subtilis subsp. spizizenii W23 (Prokaryotes > Bacteria > Bacilli > Bacillus)
Projected from a reference pathway through KEGG orthologs, so not all of it need apply to this organism.

## Reaction sequence 1
1) D-Glucose 1-phosphate => dTDP-glucose. dTTP + D-Glucose 1-phosphate <=> Diphosphate + dTDP-glucose (R02328, EC 2.7.7.24). Catalysed by glucose-1-phosphate thymidylyltransferase: spsI (BSUW23_18690).
2) dTDP-glucose => dTDP-4-oxo-6-deoxy-D-glucose. dTDP-glucose <=> dTDP-4-oxo-6-deoxy-D-glucose + H2O (R06513, EC 4.2.1.46). Catalysed by dTDP-glucose 4,6-dehydratase: spsJ (BSUW23_18685).
3) dTDP-4-oxo-6-deoxy-D-glucose <=> dTDP-4-dehydro-beta-L-rhamnose (R06514, EC 5.1.3.13). Catalysed by dTDP-4-dehydrorhamnose 3,5-epimerase: spsL (BSUW23_18675).
4) dTDP-4-dehydro-beta-L-rhamnose => dTDP-L-rhamnose. dTDP-L-rhamnose + NADP+ <=> dTDP-4-dehydro-beta-L-rhamnose + NADPH + H+ (R02777, EC 1.1.1.133). Catalysed by dTDP-4-dehydrorhamnose reductase: spsK (BSUW23_18680).

## Reaction sequence 2 (genes listed for only part of it)
1) D-Glucose 1-phosphate <=> CDP-glucose. CTP + D-Glucose 1-phosphate <=> Diphosphate + CDP-glucose (R00956, EC 2.7.7.33). Catalysed by glucose-1-phosphate cytidylyltransferase: yfnH (BSUW23_03700).
2) CDP-glucose => CDP-4-dehydro-6-deoxy-D-glucose. CDP-glucose <=> CDP-4-dehydro-6-deoxy-D-glucose + H2O (R02426, EC 4.2.1.45). Catalysed by CDP-glucose 4,6-dehydratase: yfnG (BSUW23_03705).
3) CDP-4-dehydro-6-deoxy-D-glucose => CDP-4-dehydro-3,6-dideoxy-D-glucose. Reaction R03391 or R03392. No gene is listed for this step.
4) CDP-4-dehydro-3,6-dideoxy-D-glucose => CDP-abequose. Reaction R08711. No gene is listed for this step.

## Further reactions
UDP-glucose => UDP-glucuronate. UDP-glucose + H2O + 2 NAD+ <=> UDP-glucuronate + 2 NADH + 2 H+ (R00286, EC 1.1.1.22). Catalysed by UDPglucose 6-dehydrogenase: tuaD (BSUW23_17445), ytcA (BSUW23_14980), ywqF (BSUW23_17825).
UDP-N-acetyl-alpha-D-glucosamine <=> UDP-N-acetyl-D-mannosamine (R00420, EC 5.1.3.14). Catalysed by UDP-N-acetylglucosamine 2-epimerase (non-hydrolysing): mnaR (BSUW23_17490).
D-Glucose 1-phosphate <=> UDP-glucose. UTP + D-Glucose 1-phosphate <=> Diphosphate + UDP-glucose (R00289, EC 2.7.7.9). Catalysed by UTP--glucose-1-phosphate uridylyltransferase: yngB (BSUW23_09340), gtaB (BSUW23_17510), ytdA (BSUW23_14975).
N-Acetyl-alpha-D-glucosamine 1-phosphate => UDP-N-acetyl-alpha-D-glucosamine. UTP + N-Acetyl-alpha-D-glucosamine 1-phosphate <=> Diphosphate + UDP-N-acetyl-alpha-D-glucosamine (R00416, EC 2.7.7.23). Catalysed by bifunctional UDP-N-acetylglucosamine pyrophosphorylase / glucosamine-1-phosphate N-acetyltransferase: gcaD (BSUW23_00260).

## Other genes on the map
galE (BSUW23_19285): UDP-glucose 4-epimerase [K01784; EC 5.1.3.2]
gmuF (BSUW23_03005): phosphohexomutase; cupin family protein [K01809; EC 5.3.1.8]
manA (BSUW23_06100): mannose-6-phosphate isomerase, cupin family [K01809; EC 5.3.1.8]
yvyI (BSUW23_17590): putative phosphohexomutase; cupin family protein [K01809; EC 5.3.1.8]

This pathway is O-Antigen nucleotide sugar biosynthesis - Bacillus subtilis subsp. spizizenii W23.
KEGG pathway bss00541
Class: Metabolism > Glycan biosynthesis and metabolism

## Modules complete in this genome
dTDP-L-Rha biosynthesis, Glc-1P => dTDP-L-Rha (M00793)
